Cardiolipin Biosynthesis CL(i-12:0/i-12:0/13:0/i-21:0) (SMP0375832)

Organism: Homo sapiens
Category: Metabolite Pathway / Metabolic

Description
Cardiolipin (CL) is an important component of the inner mitochondrial membrane where it constitutes about 20% of the total lipid composition. It is essential for the optimal function of numerous enzymes that are involved in mitochondrial energy metabolism (Wikipedia). Cardiolipin biosynthesis occurs mainly in the mitochondria, but there also exists an alternative synthesis route for CDP-diacylglycerol that takes place in the endoplasmic reticulum. This second route may supplement this pathway. All membrane-localized enzymes are coloured dark green in the image. First, dihydroxyacetone phosphate (or glycerone phosphate) from glycolysis is used by the cytosolic enzyme glycerol-3-phosphate dehydrogenase [NAD(+)] to synthesize sn-glycerol 3-phosphate. Second, the mitochondrial outer membrane enzyme glycerol-3-phosphate acyltransferase esterifies an acyl-group to the sn-1 position of sn-glycerol 3-phosphate to form 1-acyl-sn-glycerol 3-phosphate (lysophosphatidic acid or LPA). Third, the enzyme 1-acyl-sn-glycerol-3-phosphate acyltransferase converts LPA into phosphatidic acid (PA or 1,2-diacyl-sn-glycerol 3-phosphate) by esterifying an acyl-group to the sn-2 position of the glycerol backbone. PA is then transferred to the inner mitochondrial membrane to continue cardiolipin synthesis. Fourth, magnesium-dependent phosphatidate cytidylyltransferase catalyzes the conversion of PA into CDP-diacylglycerol. Fifth, CDP-diacylglycerol--glycerol-3-phosphate 3-phosphatidyltransferase synthesizes phosphatidylglycerophosphate (PGP). Sixth, phosphatidylglycerophosphatase and protein-tyrosine phosphatase dephosphorylates PGP to form phosphatidylglycerol (PG). Last, cardiolipin synthase catalyzes the synthesis of cardiolipin by transferring a phosphatidyl group from a second CDP-diacylglycerol to PG. It requires a divalent metal cation cofactor.

Reactions among these elements
1. Dihydroxyacetone phosphate + NADH => Glycerol 3-phosphate + NAD; catalyst: Glycerol-3-phosphate dehydrogenase [NAD(+)], cytoplasmic (GPD1)
2. Isododecanoyl-CoA + Glycerol 3-phosphate => Coenzyme A + LysoPA(i-12:0/0:0); catalyst: Glycerol-3-phosphate acyltransferase (GPAM)
3. LysoPA(i-12:0/0:0) + Isododecanoyl-CoA => PA(i-12:0/i-12:0) + Coenzyme A; catalyst: 1-Acyl-sn-glycerol-3-phosphate acyltransferase epsilon (AGPAT5)
4. Cytidine triphosphate + PA(i-12:0/i-12:0) => Pyrophosphate + CDP-DG(i-12:0/i-12:0); catalyst: Phosphatidate cytidylyltransferase 2 (CDS2)
5. CDP-DG(i-12:0/i-12:0) + Glycerol 3-phosphate => PGP(i-12:0/i-12:0) + Cytidine monophosphate; catalyst: CDP-diacylglycerol--glycerol-3-phosphate 3-phosphatidyltransferase, mitochondrial (PGS1)

Proteins
Glycerol-3-phosphate dehydrogenase [NAD(+)], cytoplasmic (GPD1, P21695); 1-Acyl-sn-glycerol-3-phosphate acyltransferase epsilon (AGPAT5, Q9NUQ2); Phosphatidate cytidylyltransferase 2 (CDS2, O95674); CDP-diacylglycerol--glycerol-3-phosphate 3-phosphatidyltransferase, mitochondrial (PGS1, Q32NB8); Phosphatidylglycerophosphatase and protein-tyrosine phosphatase 1 (PTPMT1, Q8WUK0); Cardiolipin synthase (CRLS1, Q9UJA2); Glycerol-3-phosphate acyltransferase

Genes in the diagram
GPAM

Metabolites
CDP-DG(i-12:0/i-12:0); Coenzyme A; Cytidine monophosphate; Cytidine triphosphate; Dihydroxyacetone phosphate; Glycerol 3-phosphate; Hydrogen Ion; Isododecanoyl-CoA; LysoPA(i-12:0/0:0); NAD; NADH; PA(i-12:0/i-12:0); PG(16:0/16:0); PGP(i-12:0/i-12:0); Phosphate; Pyrophosphate; Water

References
PMID 16678169, PMID 21173190, PMID 22409430, PMID 16460752, PMID 24549054, PMID 7772607, PMID 14702039, PMID 17974005